Pathway: Lysine biosynthesis - Gordonia sp. X0973
KEGG pathway goo00300
Organism: Gordonia sp. X0973 (Prokaryotes > Bacteria > Actinomycetota > Gordonia)
Derived from the reference map by orthology, which does not show that the pathway is active here.
Only part of this genome's gene assignments is listed here.
Class: Metabolism > Amino acid metabolism

[Reactions]
  4-Phospho-L-aspartate => L-Aspartate 4-semialdehyde. L-Aspartate 4-semialdehyde + Orthophosphate + NADP+ <=> 4-Phospho-L-aspartate + NADPH + H+ (R02291, EC 1.2.1.11). Catalysed by aspartate-semialdehyde dehydrogenase: HUN08_01525.
  L-Aspartate 4-semialdehyde => (2S,4S)-4-Hydroxy-2,3,4,5-tetrahydrodipicolinate. L-Aspartate 4-semialdehyde + Pyruvate <=> (2S,4S)-4-Hydroxy-2,3,4,5-tetrahydrodipicolinate + H2O (R10147, EC 4.3.3.7). Catalysed by 4-hydroxy-tetrahydrodipicolinate synthase: dapA (HUN08_10070).
  meso-2,6-Diaminoheptanedioate => L-Lysine. meso-2,6-Diaminoheptanedioate <=> L-Lysine + CO2 (R00451, EC 4.1.1.20). Catalysed by diaminopimelate decarboxylase: lysA (HUN08_06235).
  2,3,4,5-Tetrahydrodipicolinate => N-Succinyl-2-L-amino-6-oxoheptanedioate. Succinyl-CoA + 2,3,4,5-Tetrahydrodipicolinate + H2O <=> CoA + N-Succinyl-2-L-amino-6-oxoheptanedioate (R04365, EC 2.3.1.117). Catalysed by 2,3,4,5-tetrahydropyridine-2,6-dicarboxylate N-succinyltransferase: dapD (HUN08_12215).
  meso-2,6-Diaminoheptanedioate => UDP-N-acetylmuramoyl-L-alanyl-gamma-D-glutamyl-meso-2,6-diaminopimelate. ATP + UDP-N-acetylmuramoyl-L-alanyl-D-glutamate + meso-2,6-Diaminoheptanedioate <=> ADP + Orthophosphate + UDP-N-acetylmuramoyl-L-alanyl-gamma-D-glutamyl-meso-2,6-diaminopimelate (R02788, EC 6.3.2.13). Catalysed by UDP-N-acetylmuramoyl-L-alanyl-D-glutamate--2,6-diaminopimelate ligase: HUN08_10550.

[Modules complete in this genome]
  Lysine biosynthesis, succinyl-DAP pathway, aspartate => lysine (M00016)
